One subsystem of bsubtilis (hollowjellyfish0405/GEM-Analysis-gapseq-AlphaGEM-Zebrafish), a genome-scale metabolic model of an organism or community that the file does not name: 5 reactions and 2 genes.

1. Cytidine aminohydrolase, EC 3.5.4.5, 3.5.4.14
   H2O + H+ + Cytidine => NH3 + Uridine  (cytosol)
   Genes: sp_P19079_P19079
   KEGG R01878; MetaNetX MNXR97039

2. Uridine:phosphate alpha-D-ribosyltransferase, EC 2.4.2.2, 2.4.2.3
   Phosphate + Uridine <=> Uracil + Ribose 1-phosphate  (cytosol)
   Genes: sp_P39142_P39142
   KEGG R01876; MetaNetX MNXR103377

3. 5-fluorouridine:phosphate alpha-D-ribosyltransferase, EC 2.4.2.2, 2.4.2.3
   Ribose 1-phosphate + 5-FU <=> Phosphate + 5-Fluorouridine  (cytosol)
   Genes: sp_P39142_P39142
   KEGG R08229; MetaNetX MNXR111790

4. Deoxycytidine aminohydrolase, EC 3.5.4.5, 3.5.4.14
   H2O + H+ + Deoxycytidine => NH3 + Deoxyuridine  (cytosol)
   Genes: sp_P19079_P19079
   KEGG R02485; MetaNetX MNXR97207

5. 5'-deoxy-5-fluorocytidine aminohydrolase, EC 3.5.4.5, 3.5.4.14
   H2O + H+ + 5'-Deoxy-5-fluorocytidine => NH3 + Doxifluridine  (cytosol)
   Genes: sp_P19079_P19079
   KEGG R08221; MetaNetX MNXR111785

Subsystem: pyrimidine ribonucleosides degradation